One subsystem of KBase model GCF_001548075.1, a genome-scale metabolic model of Rhodovulum sulfidophilum: 32 reactions and 52 genes.
The model file names no subsystems; reactions are grouped by the subsystem or pathway that their identifiers have in BiGG, VMH, KEGG or MetaCyc, so a group may be only a fragment of its pathway.

reaction | equation | compartment | EC | gene rule | PMID
D-xylose transport via ABC system | H2O [cytosol] + ATP [cytosol] + Xylose [extracellular space] → ADP [cytosol] + Phosphate [cytosol] + H+ [cytosol] + Xylose [cytosol] | several | - | NHU_RS17785 and NHU_RS17795 and NHU_RS17790 | -
Cob(1)alamin transport via ABC system | H2O [cytosol] + ATP [cytosol] + Cbl [extracellular space] → ADP [cytosol] + Phosphate [cytosol] + H+ [cytosol] + Cbl [cytosol] | several | 3.6.3.33 | NHU_RS02485 and NHU_RS06565 and NHU_RS06570 and NHU_RS02480 | -
ATP phosphohydrolase (glycerol-3-phosphate-importing) | H2O [cytosol] + ATP [cytosol] + Glycerol-3-phosphate [extracellular space] → ADP [cytosol] + Phosphate [cytosol] + H+ [cytosol] + Glycerol-3-phosphate [cytosol] | several | 3.6.3.20, 7.6.2.j | NHU_RS06055 | -
nonpolar-amino-acid-transporting ATPase | H2O [cytosol] + ATP [cytosol] + L-Leucine [extracellular space] → ADP [cytosol] + Phosphate [cytosol] + H+ [cytosol] + L-Leucine [cytosol] | several | 3.6.3.22 | (NHU_RS09310 and NHU_RS20855 and NHU_RS10595) or NHU_RS09300 or (NHU_RS10605 and NHU_RS17895 and NHU_RS09325 and NHU_RS14165) or (NHU_RS09305 and NHU_RS20860 and NHU_RS17915 and NHU_RS10600) or (NHU_RS19940 and NHU_RS20865 and NHU_RS10610 and NHU_RS09320) or (NHU_RS10615 and NHU_RS20870) | -
nonpolar-amino-acid-transporting ATPase | H2O [cytosol] + ATP [cytosol] + L-Methionine [extracellular space] → ADP [cytosol] + Phosphate [cytosol] + L-Methionine [cytosol] + H+ [cytosol] | several | 3.6.3.22 | NHU_RS07400 and NHU_RS07395 | -
ATP phosphohydrolase (polar-amino-acid-importing) | H2O [cytosol] + ATP [cytosol] + L-Histidine [extracellular space] → ADP [cytosol] + Phosphate [cytosol] + H+ [cytosol] + L-Histidine [cytosol] | several | 3.6.3.21 | (NHU_RS01690 and NHU_RS10165) or NHU_RS01675 | -
ethanesulfonate transport via ABC system | H2O [cytosol] + ATP [cytosol] + ethanesulfonate [extracellular space] → ADP [cytosol] + Phosphate [cytosol] + H+ [cytosol] + ethanesulfonate [cytosol] | several | - | NHU_RS12205 | -
ATP phosphohydrolase (taurine-importing) | H2O [cytosol] + ATP [cytosol] + Taurine [extracellular space] → ADP [cytosol] + Phosphate [cytosol] + H+ [cytosol] + Taurine [cytosol] | several | 3.6.3.36, 3.A.1.17.- | NHU_RS12205 | -
spermidine transport via ABC system | H2O [cytosol] + ATP [cytosol] + Spermidine [extracellular space] → ADP [cytosol] + Phosphate [cytosol] + H+ [cytosol] + Spermidine [cytosol] | several | 3.6.3.31 | NHU_RS09925 and NHU_RS09935 and NHU_RS03310 and NHU_RS03315 and NHU_RS12030 and NHU_RS03320 and NHU_RS09930 and NHU_RS03325 | -
D-methionine transport via ABC system | H2O [cytosol] + ATP [cytosol] + D-Methionine [extracellular space] → ADP [cytosol] + Phosphate [cytosol] + H+ [cytosol] + D-Methionine [cytosol] | several | 7.4.2.j | NHU_RS07400 and NHU_RS07395 | -
putrescine transport via ABC system | H2O [cytosol] + ATP [cytosol] + Putrescine [extracellular space] → ADP [cytosol] + Phosphate [cytosol] + H+ [cytosol] + Putrescine [cytosol] | several | 3.6.3.31 | NHU_RS09925 and NHU_RS09935 and NHU_RS03310 and NHU_RS03315 and NHU_RS12030 and NHU_RS03320 and NHU_RS09930 and NHU_RS03325 | -
ATP phosphohydrolase (disaccharide-importing) | H2O [cytosol] + ATP [cytosol] + Amylotriose [extracellular space] → ADP [cytosol] + Phosphate [cytosol] + H+ [cytosol] + Amylotriose [cytosol] | several | 3.6.3.18 | NHU_RS01815 | -
ATP phosphohydrolase (polar-amino-acid-importing) | H2O [cytosol] + ATP [cytosol] + L-Aspartate [extracellular space] → ADP [cytosol] + Phosphate [cytosol] + L-Aspartate [cytosol] + H+ [cytosol] | several | 3.6.3.21 | NHU_RS16430 | -
Maltose-ABC transport | H2O [cytosol] + ATP [cytosol] + Maltose [extracellular space] → ADP [cytosol] + Phosphate [cytosol] + H+ [cytosol] + Maltose [cytosol] | several | 3.6.3.18, 3.6.3.19, 3.A.1.1.- | NHU_RS01815 | -
acetoacetate transport via proton symport | H+ [extracellular space] + Acetoacetate [extracellular space] ⇌ H+ [cytosol] + Acetoacetate [cytosol] | several | - | NHU_RS07135 and NHU_RS04790 | -
Butyrate transport via proton symport, reversible | H+ [extracellular space] + Butyrate [extracellular space] ⇌ H+ [cytosol] + Butyrate [cytosol] | several | - | NHU_RS07135 and NHU_RS04790 | -
ATP phosphohydrolase (polar-amino-acid-importing) | H2O [cytosol] + ATP [cytosol] + L-Glutamate [extracellular space] → ADP [cytosol] + Phosphate [cytosol] + L-Glutamate [cytosol] + H+ [cytosol] | several | 3.6.3.21 | NHU_RS16430 | -
Isethionate transport via ABC system | H2O [cytosol] + ATP [cytosol] + Isethionate [extracellular space] → ADP [cytosol] + Phosphate [cytosol] + H+ [cytosol] + Isethionate [cytosol] | several | - | NHU_RS12205 | -
butanesulfonate transport via ABC system | H2O [cytosol] + ATP [cytosol] + butanesulfonate [extracellular space] → ADP [cytosol] + Phosphate [cytosol] + H+ [cytosol] + butanesulfonate [cytosol] | several | - | NHU_RS12205 | -
Glycine betaine transport via ABC system | H2O [cytosol] + ATP [cytosol] + BET [extracellular space] → ADP [cytosol] + Phosphate [cytosol] + H+ [cytosol] + BET [cytosol] | several | 3.A.1.12.- | NHU_RS00740 | -
nonpolar-amino-acid-transporting ATPase | H2O [cytosol] + ATP [cytosol] + L-Proline [extracellular space] → ADP [cytosol] + Phosphate [cytosol] + H+ [cytosol] + L-Proline [cytosol] | several | 3.6.3.22 | NHU_RS00740 | -
manganese transport in via proton symport | Mn2+ [extracellular space] + H+ [extracellular space] → Mn2+ [cytosol] + H+ [cytosol] | several | 2.A.55.-.- | NHU_RS17805 | -
monosaccharide-transporting ATPase | H2O [cytosol] + ATP [cytosol] + D-Ribose [extracellular space] → ADP [cytosol] + Phosphate [cytosol] + H+ [cytosol] + D-Ribose [cytosol] | several | 3.6.3.17 | NHU_RS02290 | -
sulfoacetate transport via ABC system | H2O [cytosol] + ATP [cytosol] + Sulfoacetate [extracellular space] → ADP [cytosol] + Phosphate [cytosol] + H+ [cytosol] + Sulfoacetate [cytosol] | several | - | NHU_RS12205 | -
maltohexaose transport via ABC system | H2O [cytosol] + ATP [cytosol] + Maltohexaose [extracellular space] → ADP [cytosol] + Phosphate [cytosol] + H+ [cytosol] + Maltohexaose [cytosol] | several | - | NHU_RS01815 | -
Cyanate transport via proton symport | H+ [extracellular space] + Cyanate [extracellular space] ⇌ H+ [cytosol] + Cyanate [cytosol] | several | - | NHU_RS18635 | -
nonpolar-amino-acid-transporting ATPase | H2O [cytosol] + ATP [cytosol] + L-Isoleucine [extracellular space] → ADP [cytosol] + Phosphate [cytosol] + H+ [cytosol] + L-Isoleucine [cytosol] | several | 3.6.3.22 | (NHU_RS09310 and NHU_RS20855 and NHU_RS10595) or NHU_RS09300 or (NHU_RS14165 and NHU_RS17895 and NHU_RS09325 and NHU_RS10605) or (NHU_RS09305 and NHU_RS20860 and NHU_RS17915 and NHU_RS10600) or (NHU_RS19940 and NHU_RS20865 and NHU_RS10610 and NHU_RS09320) | -
methanesulfonate transport via ABC system | H2O [cytosol] + ATP [cytosol] + methanesulfonate [extracellular space] → ADP [cytosol] + Phosphate [cytosol] + H+ [cytosol] + methanesulfonate [cytosol] | several | - | NHU_RS12205 | -
ATP phosphohydrolase (polar-amino-acid-importing) | H2O [cytosol] + ATP [cytosol] + L-Glutamine [extracellular space] → ADP [cytosol] + Phosphate [cytosol] + L-Glutamine [cytosol] + H+ [cytosol] | several | 3.6.3.21, 7.4.2.1 | NHU_RS05840 | -
nonpolar-amino-acid-transporting ATPase | H2O [cytosol] + ATP [cytosol] + L-Valine [extracellular space] → ADP [cytosol] + Phosphate [cytosol] + H+ [cytosol] + L-Valine [cytosol] | several | 3.6.3.22 | (NHU_RS09310 and NHU_RS20855 and NHU_RS10595) or NHU_RS09300 or (NHU_RS10605 and NHU_RS17895 and NHU_RS09325 and NHU_RS14165) or (NHU_RS17915 and NHU_RS20860 and NHU_RS09305 and NHU_RS10600) or (NHU_RS10610 and NHU_RS20865 and NHU_RS19940 and NHU_RS09320) | -
thiamine transport via ABC system | H2O [cytosol] + ATP [cytosol] + Thiamin [extracellular space] → ADP [cytosol] + Phosphate [cytosol] + H+ [cytosol] + Thiamin [cytosol] | several | 7.6.2.p | NHU_RS20175 and NHU_RS20170 and NHU_RS20180 | -
D-glucose transport via PEP:Pyr PTS | D-Glucose [extracellular space] + Phosphoenolpyruvate [cytosol] → Pyruvate [cytosol] + D-glucose-6-phosphate [cytosol] | several | - | - | -

Genes: NHU_RS17785, NHU_RS17795, NHU_RS17790, NHU_RS02485, NHU_RS06565, NHU_RS06570, NHU_RS02480, NHU_RS06055, NHU_RS09310, NHU_RS20855, NHU_RS10595, NHU_RS09300, NHU_RS10605, NHU_RS17895, NHU_RS09325, NHU_RS14165, NHU_RS09305, NHU_RS20860, NHU_RS17915, NHU_RS10600, NHU_RS19940, NHU_RS20865, NHU_RS10610, NHU_RS09320, NHU_RS10615, NHU_RS20870, NHU_RS07400, NHU_RS07395, NHU_RS01690, NHU_RS10165, NHU_RS01675, NHU_RS12205, NHU_RS09925, NHU_RS09935, NHU_RS03310, NHU_RS03315, NHU_RS12030, NHU_RS03320, NHU_RS09930, NHU_RS03325, NHU_RS01815, NHU_RS16430, NHU_RS07135, NHU_RS04790, NHU_RS00740, NHU_RS17805, NHU_RS02290, NHU_RS18635, NHU_RS05840, NHU_RS20175, NHU_RS20170, NHU_RS20180

Subsystem: Transport, Inner Membrane